One subsystem of Achromobacter xylosoxidans GCA_034424885.1 (cristalzucsd/Achromobacter_xylosoxidans), a genome-scale metabolic model of Achromobacter xylosoxidans: 4 reactions and 4 genes.
The model file names no subsystems; reactions are grouped by the subsystem or pathway that their identifiers have in BiGG, VMH, KEGG or MetaCyc, so a group may be only a fragment of its pathway.

1. 4 Hydroxyphenylpyruvateoxygen oxidoreductase, EC 1.13.11.27
   3-(4-Hydroxyphenyl)pyruvate + O2 => CO2 + Homogentisate  (cytoplasm)
   Genes: G_MDZ5685969__46__1

2. Homogentisateoxygen 1 2 oxidoreductase decyclizing, EC 1.13.11.5
   O2 + Homogentisate => H+ + 4 Maleylacetoacetate  (cytoplasm)
   Genes: G_MDZ5685674__46__1 or G_MDZ5685674__46__1

3. Maleylacetoacetate isomerase, EC 5.2.1.2
   4 Maleylacetoacetate => 4 Fumarylacetoacetate  (cytoplasm)
   Genes: G_MDZ5686356__46__1

4. Fumarylacetoacetase, EC 3.7.1.2
   H2O + 4 Fumarylacetoacetate => H+ + Acetoacetate + Fumarate  (cytoplasm)
   Genes: G_MDZ5685675__46__1

Genes: G_MDZ5685969__46__1, G_MDZ5686356__46__1, G_MDZ5685675__46__1, G_MDZ5685674__46__1

Subsystem: Tyrosine metabolism